# Cardiolipin Biosynthesis CL(18:2(9Z,12Z)/20:5(5Z,8Z,11Z,14Z,17Z)/22:6(4Z,7Z,10Z,13Z,16Z,19Z)/22:5(7Z,10Z,13Z,16Z,19Z)) (SMP0296591)

Organism: Mus musculus
Category: Metabolite Pathway / Metabolic

## Summary
Cardiolipin (CL) is an important component of the inner mitochondrial membrane where it constitutes about 20% of the total lipid composition. It is essential for the optimal function of numerous enzymes that are involved in mitochondrial energy metabolism (Wikipedia). Cardiolipin biosynthesis occurs mainly in the mitochondria, but there also exists an alternative synthesis route for CDP-diacylglycerol that takes place in the endoplasmic reticulum. This second route may supplement this pathway. All membrane-localized enzymes are coloured dark green in the image. First, dihydroxyacetone phosphate (or glycerone phosphate) from glycolysis is used by the cytosolic enzyme glycerol-3-phosphate dehydrogenase [NAD(+)] to synthesize sn-glycerol 3-phosphate. Second, the mitochondrial outer membrane enzyme glycerol-3-phosphate acyltransferase esterifies an acyl-group to the sn-1 position of sn-glycerol 3-phosphate to form 1-acyl-sn-glycerol 3-phosphate (lysophosphatidic acid or LPA). Third, the enzyme 1-acyl-sn-glycerol-3-phosphate acyltransferase converts LPA into phosphatidic acid (PA or 1,2-diacyl-sn-glycerol 3-phosphate) by esterifying an acyl-group to the sn-2 position of the glycerol backbone. PA is then transferred to the inner mitochondrial membrane to continue cardiolipin synthesis. Fourth, magnesium-dependent phosphatidate cytidylyltransferase catalyzes the conversion of PA into CDP-diacylglycerol. Fifth, CDP-diacylglycerol--glycerol-3-phosphate 3-phosphatidyltransferase synthesizes phosphatidylglycerophosphate (PGP). Sixth, phosphatidylglycerophosphatase and protein-tyrosine phosphatase dephosphorylates PGP to form phosphatidylglycerol (PG). Last, cardiolipin synthase catalyzes the synthesis of cardiolipin by transferring a phosphatidyl group from a second CDP-diacylglycerol to PG. It requires a divalent metal cation cofactor.

## Reactions among these elements
1. Dihydroxyacetone phosphate + NADH => Glycerol 3-phosphate + NAD; catalysed by Glycerol-3-phosphate dehydrogenase [NAD(+)], cytoplasmic (Gpd1)
2. CDP-DG(18:2(9Z,12Z)/20:5(5Z,8Z,11Z,14Z,17Z)) + Glycerol 3-phosphate => PGP(18:2(9Z,12Z)/20:5(5Z,8Z,11Z,14Z,17Z)) + Cytidine monophosphate; catalysed by CDP-diacylglycerol--glycerol-3-phosphate 3-phosphatidyltransferase, mitochondrial
3. Linoleoyl-CoA + Glycerol 3-phosphate => Coenzyme A + LysoPA(18:2(9Z,12Z)/0:0); catalysed by Glycerol-3-phosphate acyltransferase (Gpam), glycerol-3-phosphate acyltransferase
4. LysoPA(18:2(9Z,12Z)/0:0) + Eicosapentaenoyl-CoA => Coenzyme A + PA(18:2(9Z,12Z)/20:5(5Z,8Z,11Z,14Z,17Z)); catalysed by 1-Acyl-sn-glycerol-3-phosphate acyltransferase epsilon

## Proteins
Glycerol-3-phosphate dehydrogenase [NAD(+)], cytoplasmic (Gpd1, P13707); Glycerol-3-phosphate dehydrogenase [NAD(+)], cytoplasmic (Gpd1, Q5DTS5); 1-Acyl-sn-glycerol-3-phosphate acyltransferase epsilon (Agpat5, Q9D1E8); 1-acyl-sn-glycerol-3-phosphate acyltransferase epsilon (Agpat5, Q8CGN6); Phosphatidate cytidylyltransferase 2 (Cds2, Q99L43); Phosphatidate cytidylyltransferase 2 (Cds2, Q6NSU1); CDP-diacylglycerol--glycerol-3-phosphate 3-phosphatidyltransferase, mitochondrial (Pgs1, Q8BHF7); CDP-diacylglycerol--glycerol-3-phosphate 3-phosphatidyltransferase, mitochondrial (Pgs1, Q8R4R7); Phosphatidylglycerophosphatase and protein-tyrosine phosphatase 1 (Ptpmt1, Q66GT5); Phosphatidylglycerophosphatase and protein-tyrosine phosphatase 1 (Ptpmt1, Q9D622); Glycerol-3-phosphate acyltransferase; Cardiolipin synthase

## Genes in the diagram
Gpam, Crls1

## Metabolites
CDP-DG(18:2(9Z,12Z)/20:5(5Z,8Z,11Z,14Z,17Z)); CDP-DG(22:6(4Z,7Z,10Z,13Z,16Z,19Z)/22:5(7Z,10Z,13Z,16Z,19Z)); Coenzyme A; Cytidine monophosphate; Cytidine triphosphate; Dihydroxyacetone phosphate; Eicosapentaenoyl-CoA; Glycerol 3-phosphate; Hydrogen Ion; Linoleoyl-CoA; LysoPA(18:2(9Z,12Z)/0:0); NAD; NADH; PA(18:2(9Z,12Z)/20:5(5Z,8Z,11Z,14Z,17Z)); PG(16:0/16:0); PGP(18:2(9Z,12Z)/20:5(5Z,8Z,11Z,14Z,17Z)); Phosphate; Pyrophosphate; Water

## References
PMID 3027100, PMID 3755721, PMID 3015943, PMID 1721057, PMID 16682971, PMID 16141072